Cardiolipin Biosynthesis CL(i-13:0/14:0/17:0/i-24:0) (SMP0231359)

Organism: Homo sapiens
Category: Metabolite Pathway / Metabolic

Description:
Cardiolipin (CL) is an important component of the inner mitochondrial membrane where it constitutes about 20% of the total lipid composition. It is essential for the optimal function of numerous enzymes that are involved in mitochondrial energy metabolism (Wikipedia). Cardiolipin biosynthesis occurs mainly in the mitochondria, but there also exists an alternative synthesis route for CDP-diacylglycerol that takes place in the endoplasmic reticulum. This second route may supplement this pathway. All membrane-localized enzymes are coloured dark green in the image. First, dihydroxyacetone phosphate (or glycerone phosphate) from glycolysis is used by the cytosolic enzyme glycerol-3-phosphate dehydrogenase [NAD(+)] to synthesize sn-glycerol 3-phosphate. Second, the mitochondrial outer membrane enzyme glycerol-3-phosphate acyltransferase esterifies an acyl-group to the sn-1 position of sn-glycerol 3-phosphate to form 1-acyl-sn-glycerol 3-phosphate (lysophosphatidic acid or LPA). Third, the enzyme 1-acyl-sn-glycerol-3-phosphate acyltransferase converts LPA into phosphatidic acid (PA or 1,2-diacyl-sn-glycerol 3-phosphate) by esterifying an acyl-group to the sn-2 position of the glycerol backbone. PA is then transferred to the inner mitochondrial membrane to continue cardiolipin synthesis. Fourth, magnesium-dependent phosphatidate cytidylyltransferase catalyzes the conversion of PA into CDP-diacylglycerol. Fifth, CDP-diacylglycerol--glycerol-3-phosphate 3-phosphatidyltransferase synthesizes phosphatidylglycerophosphate (PGP). Sixth, phosphatidylglycerophosphatase and protein-tyrosine phosphatase dephosphorylates PGP to form phosphatidylglycerol (PG). Last, cardiolipin synthase catalyzes the synthesis of cardiolipin by transferring a phosphatidyl group from a second CDP-diacylglycerol to PG. It requires a divalent metal cation cofactor.

Reactions among these elements:
1. Dihydroxyacetone phosphate + NADH => Glycerol 3-phosphate + NAD; enzyme: Glycerol-3-phosphate dehydrogenase [NAD(+)], cytoplasmic (GPD1)
2. Isotridecanoyl-CoA + Glycerol 3-phosphate => Coenzyme A + LysoPA(i-13:0/0:0); enzyme: Glycerol-3-phosphate acyltransferase (GPAM)

Proteins:
Glycerol-3-phosphate dehydrogenase [NAD(+)], cytoplasmic (GPD1, P21695); 1-Acyl-sn-glycerol-3-phosphate acyltransferase epsilon (AGPAT5, Q9NUQ2); Phosphatidate cytidylyltransferase 2 (CDS2, O95674); CDP-diacylglycerol--glycerol-3-phosphate 3-phosphatidyltransferase, mitochondrial (PGS1, Q32NB8); Phosphatidylglycerophosphatase and protein-tyrosine phosphatase 1 (PTPMT1, Q8WUK0); Cardiolipin synthase (CRLS1, Q9UJA2); Glycerol-3-phosphate acyltransferase

Genes in the diagram:
GPAM

Metabolites:
Coenzyme A; Cytidine monophosphate; Cytidine triphosphate; Dihydroxyacetone phosphate; Glycerol 3-phosphate; Hydrogen Ion; Isotridecanoyl-CoA; LysoPA(i-13:0/0:0); NAD; NADH; PG(16:0/16:0); Phosphate; Pyrophosphate; Tetradecanoyl-CoA ; Water

References:
PMID 16678169, PMID 21173190, PMID 22409430, PMID 16460752, PMID 24549054, PMID 7772607, PMID 14702039, PMID 17974005